Holdemania filiformis VPI J1-31B-1, DSM 12042 (opencobra/cobratoolbox): Arginine and proline metabolism
Organism: Holdemania filiformis
5 reactions and 9 genes.

1. L-Erythro-4-Hydroxyglutamate:2-Oxoglutarate Aminotransferase (EHGLAT), EC 2.6.1.23
   2-Oxoglutarate + erythro-4-hydroxy-L-glutamate(1-) => 4-hydroxy-2-oxoglutarate(2-) + L-glutamate(1-)  (cytosol)
   Genes: (545696.5.peg.2195 and 545696.5.peg.2196) or 545696.5.peg.2457 or 545696.5.peg.472 or 545696.5.peg.694

2. 2-dehydro-3-deoxy-phosphogluconate aldolase (DDPGA), EC 4.1.3.16, 4.1.3.42
   4-hydroxy-2-oxoglutarate(2-) <=> glyoxylate + pyruvate  (cytosol)
   Genes: 545696.5.peg.90

3. methylthioadenosine nucleosidase (MTAN), EC 3.2.2.16, 3.2.2.9
   5-Methylthioadenosine + H2O => 5-Methylthio-D-ribose + Adenine  (cytosol)
   Genes: 545696.5.peg.2671 or 545696.5.peg.3008

4. L-ProlineNADP+ 5-oxidoreductase (P5CRyr)
   NADP+ + L-proline <=> 1-Pyrroline-5-carboxylate + 2 H+ + NADPH  (cytosol)
   Genes: 545696.5.peg.1015

5. L-ProlineNAD+ 5-Oxidoreductase (PRO1x), EC 1.5.1.2, 1.5.99.8
   NAD+ + L-proline => 1-Pyrroline-5-carboxylate + 2 H+ + NADH  (cytosol)
   Genes: 545696.5.peg.1015

Genes: 545696.5.peg.90, 545696.5.peg.2195, 545696.5.peg.2196, 545696.5.peg.2457, 545696.5.peg.472, 545696.5.peg.694, 545696.5.peg.2671, 545696.5.peg.3008, 545696.5.peg.1015